Metabolic pathways - Gloeomargaritales cyanobacterium VI4D9 (part 3 of 5)
KEGG pathway gcy01100
Organism: Gloeomargaritales cyanobacterium VI4D9 (Prokaryotes > Bacteria > Cyanobacteriota > unclassified Gloeomargaritales)
Genes are placed on KEGG's reference pathway by orthology. The organism may not use every step.
Only part of this genome's gene assignments is listed here.

C5 isoprenoid biosynthesis, non-mevalonate pathway (module M00096, partly present):
(1) D-Glyceraldehyde 3-phosphate + Pyruvate <=> 1-Deoxy-D-xylulose 5-phosphate. Pyruvate + D-Glyceraldehyde 3-phosphate <=> 1-Deoxy-D-xylulose 5-phosphate + CO2 (R05636, EC 2.2.1.7). Catalysed by 1-deoxy-D-xylulose-5-phosphate synthase: dxs (LQF76_14105).
(2) 1-Deoxy-D-xylulose 5-phosphate <=> 2-C-Methyl-D-erythritol 4-phosphate. 2-C-Methyl-D-erythritol 4-phosphate + NADP+ <=> 1-Deoxy-D-xylulose 5-phosphate + NADPH + H+ (R05688, EC 1.1.1.267). Catalysed by 1-deoxy-D-xylulose-5-phosphate reductoisomerase: dxr (LQF76_03780).
(3) 2-C-Methyl-D-erythritol 4-phosphate <=> 4-(Cytidine 5'-diphospho)-2-C-methyl-D-erythritol. 2-C-Methyl-D-erythritol 4-phosphate + CTP <=> 4-(Cytidine 5'-diphospho)-2-C-methyl-D-erythritol + Diphosphate (R05633, EC 2.7.7.60). Catalysed by 2-C-methyl-D-erythritol 4-phosphate cytidylyltransferase: ispD (LQF76_03675).
(4) 4-(Cytidine 5'-diphospho)-2-C-methyl-D-erythritol <=> 2-Phospho-4-(cytidine 5'-diphospho)-2-C-methyl-D-erythritol. 4-(Cytidine 5'-diphospho)-2-C-methyl-D-erythritol + ATP <=> 2-Phospho-4-(cytidine 5'-diphospho)-2-C-methyl-D-erythritol + ADP (R05634, EC 2.7.1.148). Catalysed by 4-diphosphocytidyl-2-C-methyl-D-erythritol kinase: ispE (LQF76_06015).
(5) 2-Phospho-4-(cytidine 5'-diphospho)-2-C-methyl-D-erythritol <=> 2-C-Methyl-D-erythritol 2,4-cyclodiphosphate. 2-Phospho-4-(cytidine 5'-diphospho)-2-C-methyl-D-erythritol <=> 2-C-Methyl-D-erythritol 2,4-cyclodiphosphate + CMP (R05637, EC 4.6.1.12). Catalysed by 2-C-methyl-D-erythritol 2,4-cyclodiphosphate synthase: ispF (LQF76_09205).
(6) 2-C-Methyl-D-erythritol 2,4-cyclodiphosphate <=> 1-Hydroxy-2-methyl-2-butenyl 4-diphosphate. 2-C-Methyl-D-erythritol 2,4-cyclodiphosphate + 2 Reduced ferredoxin <=> 1-Hydroxy-2-methyl-2-butenyl 4-diphosphate + H2O + 2 Oxidized ferredoxin (R08689, EC 1.17.7.1). Catalysed by (E)-4-hydroxy-3-methylbut-2-enyl-diphosphate synthase: ispG (LQF76_13535). Alternatively: 1-Hydroxy-2-methyl-2-butenyl 4-diphosphate + H2O + Oxidized flavodoxin <=> 2-C-Methyl-D-erythritol 2,4-cyclodiphosphate + Reduced flavodoxin (R10859, EC 1.17.7.3). Catalysed by (E)-4-hydroxy-3-methylbut-2-enyl-diphosphate synthase: ispG.
(7) 1-Hydroxy-2-methyl-2-butenyl 4-diphosphate <=> Isopentenyl diphosphate. 1-Hydroxy-2-methyl-2-butenyl 4-diphosphate + 2 Reduced ferredoxin + 2 H+ <=> Isopentenyl diphosphate + 2 Oxidized ferredoxin + H2O (R05884, EC 1.17.7.4). Catalysed by 4-hydroxy-3-methylbut-2-en-1-yl diphosphate reductase: LQF76_00560.
(8) Isopentenyl diphosphate <=> Dimethylallyl diphosphate. Reaction R01123.

Pimeloyl-ACP biosynthesis, BioC-BioH pathway, malonyl-ACP => pimeloyl-ACP (module M00572, partly present):
(1) Malonyl-[acyl-carrier protein] <=> Malonyl-[acp] methyl ester. Reaction R09543.
(2) Malonyl-[acp] methyl ester <=> 3-Ketoglutaryl-[acp] methyl ester. Malonyl-[acp] methyl ester + Malonyl-[acyl-carrier protein] <=> 3-Ketoglutaryl-[acp] methyl ester + CO2 + Acyl-carrier protein (R10115, EC 2.3.1.179). Catalysed by 3-oxoacyl-[acyl-carrier-protein] synthase II: fabF, LQF76_08850.
(3) 3-Ketoglutaryl-[acp] methyl ester <=> 3-Hydroxyglutaryl-[acp] methyl ester. 3-Ketoglutaryl-[acp] methyl ester + NADPH + H+ <=> 3-Hydroxyglutaryl-[acp] methyl ester + NADP+ (R10116, EC 1.1.1.100). Catalysed by 3-oxoacyl-[acyl-carrier protein] reductase: fabG.
(4) 3-Hydroxyglutaryl-[acp] methyl ester <=> Enoylglutaryl-[acp] methyl ester. 3-Hydroxyglutaryl-[acp] methyl ester <=> Enoylglutaryl-[acp] methyl ester + H2O (R10117, EC 4.2.1.59). Catalysed by 3-hydroxyacyl-[acyl-carrier-protein] dehydratase: fabZ.
(5) Enoylglutaryl-[acp] methyl ester <=> Glutaryl-[acp] methyl ester. Enoylglutaryl-[acp] methyl ester + NADPH + H+ <=> Glutaryl-[acp] methyl ester + NADP+ (R10118, EC 1.3.1.10). Catalysed by enoyl-[acyl-carrier protein] reductase I: fabI.
(6) Glutaryl-[acp] methyl ester <=> 3-Ketopimeloyl-[acp] methyl ester. Glutaryl-[acp] methyl ester + Malonyl-[acyl-carrier protein] <=> 3-Ketopimeloyl-[acp] methyl ester + CO2 + Acyl-carrier protein (R10119, EC 2.3.1.179). Catalysed by 3-oxoacyl-[acyl-carrier-protein] synthase II: fabF, LQF76_08850.
(7) 3-Ketopimeloyl-[acp] methyl ester <=> 3-Hydroxypimeloyl-[acp] methyl ester. 3-Ketopimeloyl-[acp] methyl ester + NADPH + H+ <=> 3-Hydroxypimeloyl-[acp] methyl ester + NADP+ (R10120, EC 1.1.1.100). Catalysed by 3-oxoacyl-[acyl-carrier protein] reductase: fabG.
(8) 3-Hydroxypimeloyl-[acp] methyl ester <=> Enoylpimeloyl-[acp] methyl ester. 3-Hydroxypimeloyl-[acp] methyl ester <=> Enoylpimeloyl-[acp] methyl ester + H2O (R10121, EC 4.2.1.59). Catalysed by 3-hydroxyacyl-[acyl-carrier-protein] dehydratase: fabZ.
(9) Enoylpimeloyl-[acp] methyl ester <=> Pimeloyl-[acyl-carrier protein] methyl ester. Enoylpimeloyl-[acp] methyl ester + NADPH + H+ <=> Pimeloyl-[acyl-carrier protein] methyl ester + NADP+ (R10122, EC 1.3.1.10). Catalysed by enoyl-[acyl-carrier protein] reductase I: fabI.
(10) Pimeloyl-[acyl-carrier protein] methyl ester <=> Pimeloyl-[acyl-carrier protein]. Reaction R09725.

Methionine biosynthesis, aspartate => homoserine => methionine (module M00017, partly present):
(1) L-Aspartate <=> 4-Phospho-L-aspartate. Reaction R00480 (LQF76_12335), as in step 1 of module M00527.
(2) 4-Phospho-L-aspartate <=> L-Aspartate 4-semialdehyde. Reaction R02291 (LQF76_00820), as in step 2 of module M00527.
(3) L-Aspartate 4-semialdehyde <=> L-Homoserine. Reaction R01773 (LQF76_10920), as in step 3 of module M00018. Alternatively: Reaction R01775 (LQF76_10920), as in step 3 of module M00018.
(4) L-Homoserine <=> O-Succinyl-L-homoserine. Succinyl-CoA + L-Homoserine <=> CoA + O-Succinyl-L-homoserine (R01777, EC 2.3.1.46). Catalysed by homoserine O-acetyltransferase/O-succinyltransferase: LQF76_11345.
(5) O-Succinyl-L-homoserine <=> L-Cystathionine. Reaction R03260.
(6) From the product of step 3: L-Homoserine <=> O-Phospho-L-homoserine. Reaction R01771 (thrB), as in step 4 of module M00018.
(7) O-Phospho-L-homoserine <=> L-Cystathionine. Reaction R13363.
(8) L-Cystathionine <=> L-Homocysteine. Reaction R01286.
(9) L-Homocysteine <=> L-Methionine. 5-Methyltetrahydrofolate + L-Homocysteine <=> Tetrahydrofolate + L-Methionine (R00946, EC 2.1.1.13). Catalysed by 5-methyltetrahydrofolate--homocysteine methyltransferase: metH (LQF76_06745).

Shikimate pathway, phosphoenolpyruvate + erythrose-4P => chorismate (module M00022, partly present):
(1) Phosphoenolpyruvate + D-Erythrose 4-phosphate <=> 2-Dehydro-3-deoxy-D-arabino-heptonate 7-phosphate. Phosphoenolpyruvate + D-Erythrose 4-phosphate + H2O <=> 2-Dehydro-3-deoxy-D-arabino-heptonate 7-phosphate + Orthophosphate (R01826, EC 2.5.1.54). Catalysed by 3-deoxy-7-phosphoheptulonate synthase: aroF (LQF76_06940).
(2) 2-Dehydro-3-deoxy-D-arabino-heptonate 7-phosphate <=> 3-Dehydroquinate. 2-Dehydro-3-deoxy-D-arabino-heptonate 7-phosphate <=> 3-Dehydroquinate + Orthophosphate (R03083, EC 4.2.3.4). Catalysed by 3-dehydroquinate synthase: aroB (LQF76_09280).
(3) 3-Dehydroquinate <=> 3-Dehydroshikimate. 3-Dehydroquinate <=> 3-Dehydroshikimate + H2O (R03084, EC 4.2.1.10). Catalysed by 3-dehydroquinate dehydratase II: aroQ (LQF76_02375).
(4) 3-Dehydroshikimate <=> Shikimate. Reaction R02413.
(5) Shikimate <=> Shikimate 3-phosphate. ATP + Shikimate <=> ADP + Shikimate 3-phosphate (R02412, EC 2.7.1.71). Catalysed by shikimate kinase: LQF76_09765.
(6) Shikimate 3-phosphate <=> 5-O-(1-Carboxyvinyl)-3-phosphoshikimate. Phosphoenolpyruvate + Shikimate 3-phosphate <=> Orthophosphate + 5-O-(1-Carboxyvinyl)-3-phosphoshikimate (R03460, EC 2.5.1.19). Catalysed by 3-phosphoshikimate 1-carboxyvinyltransferase: aroA (LQF76_03930).
(7) 5-O-(1-Carboxyvinyl)-3-phosphoshikimate <=> Chorismate. 5-O-(1-Carboxyvinyl)-3-phosphoshikimate <=> Chorismate + Orthophosphate (R01714, EC 4.2.3.5). Catalysed by chorismate synthase: aroC (LQF76_14855).

De novo pyrimidine biosynthesis, glutamine (+ PRPP) => UMP (module M00051, partly present):
(1) L-Glutamine <=> Carbamoyl phosphate. Reaction R00575 (carB, carA), as in step 2 of module M00978.
(2) Carbamoyl phosphate <=> N-Carbamoyl-L-aspartate. Carbamoyl phosphate + L-Aspartate <=> Orthophosphate + N-Carbamoyl-L-aspartate (R01397, EC 2.1.3.2). Catalysed by aspartate carbamoyltransferase catalytic subunit: LQF76_05005.
(3) N-Carbamoyl-L-aspartate <=> (S)-Dihydroorotate. (S)-Dihydroorotate + H2O <=> N-Carbamoyl-L-aspartate (R01993, EC 3.5.2.3). Catalysed by dihydroorotase: LQF76_07845, LQF76_12360.
(4) (S)-Dihydroorotate <=> Orotate. (S)-Dihydroorotate + Quinone <=> Orotate + Hydroquinone (R01868, EC 1.3.5.2). Catalysed by dihydroorotate dehydrogenase: LQF76_14205.
(5) Orotate + 5-Phospho-alpha-D-ribose 1-diphosphate <=> Orotidine 5'-phosphate. Orotidine 5'-phosphate + Diphosphate <=> Orotate + 5-Phospho-alpha-D-ribose 1-diphosphate (R01870, EC 2.4.2.10). Catalysed by orotate phosphoribosyltransferase: pyrE (LQF76_08100).
(6) Orotidine 5'-phosphate <=> UMP. Orotidine 5'-phosphate <=> UMP + CO2 (R00965, EC 4.1.1.23). Catalysed by orotidine-5'-phosphate decarboxylase: pyrF (LQF76_01295).

UDP-MurNAc biosynthesis, Fru-6P => UDP-MurNAc (module M00995, partly present):
(1) D-Fructose 6-phosphate <=> D-Glucosamine 6-phosphate. L-Glutamine + D-Fructose 6-phosphate <=> L-Glutamate + D-Glucosamine 6-phosphate (R00768, EC 2.6.1.16). Catalysed by glutamine---fructose-6-phosphate transaminase (isomerizing): glmS (LQF76_13165).
(2) D-Glucosamine 6-phosphate <=> alpha-D-Glucosamine 1-phosphate. Reaction R02060.
(3) alpha-D-Glucosamine 1-phosphate <=> N-Acetyl-alpha-D-glucosamine 1-phosphate. Acetyl-CoA + alpha-D-Glucosamine 1-phosphate <=> CoA + N-Acetyl-alpha-D-glucosamine 1-phosphate (R05332, EC 2.3.1.157). Catalysed by bifunctional UDP-N-acetylglucosamine pyrophosphorylase / glucosamine-1-phosphate N-acetyltransferase: glmU (LQF76_04210).
(4) N-Acetyl-alpha-D-glucosamine 1-phosphate <=> UDP-N-acetyl-alpha-D-glucosamine. UTP + N-Acetyl-alpha-D-glucosamine 1-phosphate <=> Diphosphate + UDP-N-acetyl-alpha-D-glucosamine (R00416, EC 2.7.7.23). Catalysed by bifunctional UDP-N-acetylglucosamine pyrophosphorylase / glucosamine-1-phosphate N-acetyltransferase: glmU.
(5) UDP-N-acetyl-alpha-D-glucosamine <=> UDP-N-acetyl-3-(1-carboxyvinyl)-D-glucosamine. Phosphoenolpyruvate + UDP-N-acetyl-alpha-D-glucosamine <=> UDP-N-acetyl-3-(1-carboxyvinyl)-D-glucosamine + Orthophosphate (R00660, EC 2.5.1.7). Catalysed by UDP-N-acetylglucosamine 1-carboxyvinyltransferase: murA (LQF76_14620).
(6) UDP-N-acetyl-3-(1-carboxyvinyl)-D-glucosamine <=> UDP-N-acetylmuramate. UDP-N-acetylmuramate + NAD+ <=> UDP-N-acetyl-3-(1-carboxyvinyl)-D-glucosamine + NADH + H+ (R03191, EC 1.3.1.98). Catalysed by UDP-N-acetylmuramate dehydrogenase: murB (LQF76_01580). Alternatively: UDP-N-acetylmuramate + NADP+ <=> UDP-N-acetyl-3-(1-carboxyvinyl)-D-glucosamine + NADPH + H+ (R03192, EC 1.3.1.98). Catalysed by UDP-N-acetylmuramate dehydrogenase: murB.

Ubiquinone biosynthesis, prokaryotes, chorismate (+ polyprenyl-PP) => ubiquinol (module M00117, partly present):
(1) Chorismate <=> 4-Hydroxybenzoate. 4-Hydroxybenzoate + Pyruvate <=> Chorismate (R01302, EC 4.1.3.40). Catalysed by chorismate lyase: LQF76_08080.
(2) 4-Hydroxybenzoate + all-trans-Polyprenyl diphosphate <=> 4-Hydroxy-3-polyprenylbenzoate. all-trans-Polyprenyl diphosphate + 4-Hydroxybenzoate <=> 4-Hydroxy-3-polyprenylbenzoate + Diphosphate (R05000, EC 2.5.1.39). Catalysed by 4-hydroxybenzoate polyprenyltransferase: LQF76_07775.
(3) 4-Hydroxy-3-polyprenylbenzoate <=> 2-Polyprenylphenol. 2-Polyprenylphenol + CO2 <=> 4-Hydroxy-3-polyprenylbenzoate (R04985, EC 4.1.1.98). Catalysed by 4-hydroxy-3-polyprenylbenzoate decarboxylase: LQF76_14865; flavin prenyltransferase: LQF76_10535.
(4) 2-Polyprenylphenol <=> 2-Polyprenyl-6-hydroxyphenol. Reaction R08768.
(5) 2-Polyprenyl-6-hydroxyphenol <=> 2-Polyprenyl-6-methoxyphenol. 2-Polyprenyl-6-hydroxyphenol + S-Adenosyl-L-methionine <=> 2-Polyprenyl-6-methoxyphenol + S-Adenosyl-L-homocysteine (R08769, EC 2.1.1.222). Catalysed by 2-polyprenyl-6-hydroxyphenyl methylase / 3-demethylubiquinone-9 3-methyltransferase: ubiG (LQF76_07965).
(6) 2-Polyprenyl-6-methoxyphenol <=> 2-Methoxy-6-all-trans-polyprenyl-1,4-benzoquinol. Reaction R12658.
(7) 2-Methoxy-6-all-trans-polyprenyl-1,4-benzoquinol <=> 5-Methoxy-2-methyl-3-(all-trans-polyprenyl)benzene-1,4-diol. Reaction R09737.
(8) 5-Methoxy-2-methyl-3-(all-trans-polyprenyl)benzene-1,4-diol <=> 3-Demethylubiquinol. Reaction R12067.
(9) 3-Demethylubiquinol <=> Ubiquinol. S-Adenosyl-L-methionine + 3-Demethylubiquinol <=> S-Adenosyl-L-homocysteine + Ubiquinol (R12657, EC 2.1.1.64). Catalysed by 2-polyprenyl-6-hydroxyphenyl methylase / 3-demethylubiquinone-9 3-methyltransferase: ubiG.

Thiamine biosynthesis, prokaryotes, AIR (+ DXP/glycine) => TMP/TPP (module M00895, partly present):
(1) Sulfur-carrier protein <=> Adenylyl-[sulfur-carrier protein]. Reaction R07459.
(2) Adenylyl-[sulfur-carrier protein] <=> Thiocarboxy-[sulfur-carrier protein]. Reaction R07461.
(3) New starting compound: Glycine <=> Iminoglycine. Glycine + Oxygen <=> Iminoglycine + Hydrogen peroxide (R07463, EC 1.4.3.19). Catalysed by glycine oxidase: thiO (LQF76_09385).
(4) 1-Deoxy-D-xylulose 5-phosphate + Iminoglycine + Thiocarboxy-[sulfur-carrier protein] <=> 2-[(2R,5Z)-2-Carboxy-4-methylthiazol-5(2H)-ylidene]ethyl phosphate. 1-Deoxy-D-xylulose 5-phosphate + Iminoglycine + Thiocarboxy-[sulfur-carrier protein] <=> 2-[(2R,5Z)-2-Carboxy-4-methylthiazol-5(2H)-ylidene]ethyl phosphate + Sulfur-carrier protein + 2 H2O (R10247, EC 2.8.1.10). Catalysed by thiazole synthase: LQF76_05630.
(5) 2-[(2R,5Z)-2-Carboxy-4-methylthiazol-5(2H)-ylidene]ethyl phosphate <=> 2-(2-Carboxy-4-methylthiazol-5-yl)ethyl phosphate. Reaction R09977.
(6) New starting compound: Aminoimidazole ribotide <=> 4-Amino-2-methyl-5-(phosphooxymethyl)pyrimidine. Aminoimidazole ribotide + S-Adenosyl-L-methionine <=> 4-Amino-2-methyl-5-(phosphooxymethyl)pyrimidine + 5'-Deoxyadenosine + L-Methionine + Formate + CO (R03472, EC 4.1.99.17). Catalysed by phosphomethylpyrimidine synthase: thiC (LQF76_12430).
(7) 4-Amino-2-methyl-5-(phosphooxymethyl)pyrimidine <=> 4-Amino-5-hydroxymethyl-2-methylpyrimidine diphosphate. Reaction R04509.
(8) 4-Amino-5-hydroxymethyl-2-methylpyrimidine diphosphate + 2-(2-Carboxy-4-methylthiazol-5-yl)ethyl phosphate <=> Thiamin monophosphate. 4-Amino-5-hydroxymethyl-2-methylpyrimidine diphosphate + 2-(2-Carboxy-4-methylthiazol-5-yl)ethyl phosphate <=> Thiamin monophosphate + Diphosphate + CO2 (R10712, EC 2.5.1.3). Catalysed by thiamine-phosphate pyrophosphorylase: LQF76_03620.
(9) Thiamin monophosphate <=> Thiamin diphosphate. ATP + Thiamin monophosphate <=> ADP + Thiamin diphosphate (R00617, EC 2.7.4.16). Catalysed by thiamine-monophosphate kinase: thiL (LQF76_10550).

Deoxyribonucleotide biosynthesis, ADP/GDP/CDP/UDP => dATP/dGTP/dCTP/dUTP (module M00053, partly present):
(1) ADP <=> dADP. Reaction R02017.
(2) dADP <=> dATP. ATP + dADP <=> ADP + dATP (R01137, EC 2.7.4.6). Catalysed by nucleoside-diphosphate kinase: ndk.
(3) New starting compound: GDP <=> dGDP. Reaction R02019.
(4) dGDP <=> dGTP. ATP + dGDP <=> ADP + dGTP (R01857, EC 2.7.4.6). Catalysed by nucleoside-diphosphate kinase: ndk.
(5) New starting compound: CDP <=> dCDP. Reaction R02024.
(6) dCDP <=> dCTP. ATP + dCDP <=> ADP + dCTP (R02326, EC 2.7.4.6). Catalysed by nucleoside-diphosphate kinase: ndk.
(7) New starting compound: UDP <=> dUDP. Reaction R02018.
(8) dUDP <=> dUTP. ATP + dUDP <=> ADP + dUTP (R02331, EC 2.7.4.6). Catalysed by nucleoside-diphosphate kinase: ndk.

Molybdenum cofactor biosynthesis, GTP => molybdenum cofactor (module M00880, partly present):
(1) GTP <=> (8S)-3',8-Cyclo-7,8-dihydroguanosine 5'-triphosphate. GTP + S-Adenosyl-L-methionine + Reduced acceptor <=> (8S)-3',8-Cyclo-7,8-dihydroguanosine 5'-triphosphate + 5'-Deoxyadenosine + L-Methionine + Acceptor (R09394, EC 4.1.99.22). Catalysed by GTP 3',8-cyclase: moaA (LQF76_08695).
(2) (8S)-3',8-Cyclo-7,8-dihydroguanosine 5'-triphosphate <=> Precursor Z. (8S)-3',8-Cyclo-7,8-dihydroguanosine 5'-triphosphate + H2O <=> Precursor Z + Diphosphate (R11372, EC 4.6.1.17). Catalysed by cyclic pyranopterin monophosphate synthase: moaC (LQF76_08700).
(3) Precursor Z <=> Molybdopterin. Precursor Z + 2 Thiocarboxy-[sulfur-carrier protein] <=> Molybdopterin + 2 Sulfur-carrier protein (R09395, EC 2.8.1.12). Catalysed by molybdopterin synthase catalytic subunit: LQF76_08710.
(4) Molybdopterin <=> Adenylated molybdopterin. Reaction R09726.
(5) Adenylated molybdopterin <=> Molybdoenzyme molybdenum cofactor. Adenylated molybdopterin + Molybdate <=> Molybdoenzyme molybdenum cofactor + AMP + H2O (R09735, EC 2.10.1.1). Catalysed by molybdopterin molybdotransferase: LQF76_08690.

Adenine ribonucleotide degradation, AMP => Urate (module M00958, partly present):
(1) AMP <=> IMP. Reaction R00181.
(2) IMP <=> Inosine. IMP + H2O <=> Inosine + Orthophosphate (R01126, EC 3.1.3.5). Catalysed by 5'-nucleotidase: LQF76_04275, LQF76_08825; 5'/3'-nucleotidase: surE (LQF76_00140), surE (LQF76_07940).
(3) From the substrate of step 1: AMP <=> Adenosine. AMP + H2O <=> Adenosine + Orthophosphate (R00183, EC 3.1.3.5). Catalysed by 5'-nucleotidase: LQF76_04275, LQF76_08825; 5'/3'-nucleotidase: surE.
(4) Adenosine <=> Inosine. Adenosine + H2O <=> Inosine + Ammonia (R01560, EC 3.5.4.4). Catalysed by purine-nucleoside/S-methyl-5'-thioadenosine phosphorylase / adenosine deaminase: pgeF (LQF76_00375).
(5) Inosine <=> Hypoxanthine. Inosine + Orthophosphate <=> Hypoxanthine + alpha-D-Ribose 1-phosphate (R01863, EC 2.4.2.1). Catalysed by purine-nucleoside/S-methyl-5'-thioadenosine phosphorylase / adenosine deaminase: pgeF.
(6) Hypoxanthine <=> Xanthine. Reaction R01768 or R01769.
(7) Xanthine <=> Urate. Reaction R02103 or R02107.

Phenylalanine biosynthesis, chorismate => phenylpyruvate => phenylalanine (module M00024, partly present):
(1) Chorismate <=> Prephenate (R01715, EC 5.4.99.5). Catalysed by chorismate mutase: aroH (LQF76_01410).
(2) Prephenate <=> Phenylpyruvate. Prephenate <=> Phenylpyruvate + H2O + CO2 (R01373, EC 4.2.1.51). Catalysed by prephenate dehydratase: pheA (LQF76_07500).
(3) Phenylpyruvate <=> L-Phenylalanine. L-Phenylalanine + 2-Oxoglutarate <=> Phenylpyruvate + L-Glutamate (R00694, EC 2.6.1.1, 2.6.1.9). Catalysed by aspartate aminotransferase: LQF76_05580; histidinol-phosphate aminotransferase: LQF76_09435.

C10-C20 isoprenoid biosynthesis, bacteria (module M00364, partly present):
(1) Dimethylallyl diphosphate + Isopentenyl diphosphate <=> Geranyl diphosphate. Dimethylallyl diphosphate + Isopentenyl diphosphate <=> Diphosphate + Geranyl diphosphate (R01658, EC 2.5.1.1). Catalysed by geranylgeranyl diphosphate synthase, type II: LQF76_08745.
(2) Geranyl diphosphate + Isopentenyl diphosphate <=> trans,trans-Farnesyl diphosphate. Geranyl diphosphate + Isopentenyl diphosphate <=> Diphosphate + trans,trans-Farnesyl diphosphate (R02003, EC 2.5.1.10). Catalysed by geranylgeranyl diphosphate synthase, type II: LQF76_08745.
(3) trans,trans-Farnesyl diphosphate + Isopentenyl diphosphate <=> Geranylgeranyl diphosphate. trans,trans-Farnesyl diphosphate + Isopentenyl diphosphate <=> Diphosphate + Geranylgeranyl diphosphate (R02061, EC 2.5.1.29). Catalysed by geranylgeranyl diphosphate synthase, type II: LQF76_08745.

Methionine degradation (module M00035, partly present):
(1) L-Methionine <=> S-Adenosyl-L-methionine. Orthophosphate + Diphosphate + S-Adenosyl-L-methionine <=> ATP + L-Methionine + H2O (R00177, EC 2.5.1.6). Catalysed by S-adenosylmethionine synthetase: metK (LQF76_12380).
(2) S-Adenosyl-L-methionine <=> S-Adenosyl-L-homocysteine. S-Adenosyl-L-methionine + DNA cytosine <=> S-Adenosyl-L-homocysteine + 5-Methylcytosine in DNA (R04858, EC 2.1.1.37). Catalysed by DNA (cytosine-5)-methyltransferase 1: dcm (LQF76_02320), dcm (LQF76_04755).
(3) S-Adenosyl-L-homocysteine <=> L-Homocysteine. S-Adenosyl-L-homocysteine + H2O <=> Adenosine + L-Homocysteine (R00192, EC 3.13.2.1). Catalysed by adenosylhomocysteinase: ahcY (LQF76_02480).
(4) L-Serine + L-Homocysteine <=> L-Cystathionine. Reaction R01290.

C1-unit interconversion, prokaryotes (module M00140, partly present):
(1) Tetrahydrofolate <=> 5,10-Methylenetetrahydrofolate. 5,10-Methylenetetrahydrofolate + Glycine + H2O <=> Tetrahydrofolate + L-Serine (R00945, EC 2.1.2.1). Catalysed by glycine hydroxymethyltransferase: LQF76_08280.
(2) 5,10-Methylenetetrahydrofolate <=> 5,10-Methenyltetrahydrofolate. 5,10-Methylenetetrahydrofolate + NADP+ <=> 5,10-Methenyltetrahydrofolate + NADPH (R01220, EC 1.5.1.5). Catalysed by methylenetetrahydrofolate dehydrogenase (NADP+) / methenyltetrahydrofolate cyclohydrolase: folD (LQF76_07820).
(3) 5,10-Methenyltetrahydrofolate <=> 10-Formyltetrahydrofolate. 5,10-Methenyltetrahydrofolate + H2O <=> 10-Formyltetrahydrofolate + H+ (R01655, EC 3.5.4.9). Catalysed by methylenetetrahydrofolate dehydrogenase (NADP+) / methenyltetrahydrofolate cyclohydrolase: folD.
(4) 10-Formyltetrahydrofolate <=> Tetrahydrofolate. Reaction R00943.

Pantothenate biosynthesis, valine/L-aspartate => pantothenate (module M00119, partly present):
(1) L-Valine <=> 3-Methyl-2-oxobutanoic acid. Reaction R01214.
(2) 3-Methyl-2-oxobutanoic acid <=> 2-Dehydropantoate. 5,10-Methylenetetrahydrofolate + 3-Methyl-2-oxobutanoic acid + H2O <=> Tetrahydrofolate + 2-Dehydropantoate (R01226, EC 2.1.2.11). Catalysed by 3-methyl-2-oxobutanoate hydroxymethyltransferase: panB (LQF76_08075).
(3) 2-Dehydropantoate <=> (R)-Pantoate. Reaction R02472.
(4) New starting compound: L-Aspartate <=> beta-Alanine. L-Aspartate <=> beta-Alanine + CO2 (R00489, EC 4.1.1.11). Catalysed by aspartate 1-decarboxylase: LQF76_12445.
(5) (R)-Pantoate + beta-Alanine <=> Pantothenate. ATP + (R)-Pantoate + beta-Alanine <=> AMP + Diphosphate + Pantothenate (R02473, EC 6.3.2.1). Catalysed by pantoate ligase / CMP/dCMP kinase: LQF76_05145.

Assimilatory sulfate reduction, sulfate => H2S (module M00176, partly present):
(1) Sulfate <=> Adenylyl sulfate. ATP + Sulfate <=> Diphosphate + Adenylyl sulfate (R00529, EC 2.7.7.4). Catalysed by sulfate adenylyltransferase: sat (LQF76_13625).
(2) Adenylyl sulfate <=> 3'-Phosphoadenylyl sulfate. Reaction R00509.
(3) 3'-Phosphoadenylyl sulfate <=> Sulfite. Thioredoxin + 3'-Phosphoadenylyl sulfate <=> Thioredoxin disulfide + Sulfite + Adenosine 3',5'-bisphosphate (R02021, EC 1.8.4.8). Catalysed by phosphoadenosine phosphosulfate reductase: cysH (LQF76_02900).
(4) Sulfite <=> Hydrogen sulfide. Hydrogen sulfide + 6 Oxidized ferredoxin + 3 H2O <=> Sulfite + 6 Reduced ferredoxin + 6 H+ (R00859, EC 1.8.7.1). Catalysed by sulfite reductase (ferredoxin): LQF76_02895.

Isoleucine biosynthesis, pyruvate => 2-oxobutanoate (module M00535, partly present):
(1) Pyruvate <=> (R)-2-Methylmalate. Reaction R07399.
(2) (R)-2-Methylmalate <=> 2-Methylmaleate. (R)-2-Methylmalate <=> 2-Methylmaleate + H2O (R03896, EC 4.2.1.35). Catalysed by 3-isopropylmalate/(R)-2-methylmalate dehydratase large subunit: leuC; 3-isopropylmalate/(R)-2-methylmalate dehydratase small subunit: leuD.
(3) 2-Methylmaleate <=> D-erythro-3-Methylmalate. 2-Methylmaleate + H2O <=> D-erythro-3-Methylmalate (R03898, EC 4.2.1.35). Catalysed by 3-isopropylmalate/(R)-2-methylmalate dehydratase large subunit: leuC; 3-isopropylmalate/(R)-2-methylmalate dehydratase small subunit: leuD.
(4) D-erythro-3-Methylmalate <=> 2-Oxobutanoate. 2-Oxobutanoate + CO2 + NADH + H+ <=> D-erythro-3-Methylmalate + NAD+ (R00994, EC 1.1.1.85). Catalysed by 3-isopropylmalate dehydrogenase: leuB.

Fatty acid biosynthesis, initiation (module M00082, partly present):
(1) Acetyl-CoA <=> Malonyl-CoA. ATP + Acetyl-CoA + HCO3- <=> ADP + Orthophosphate + Malonyl-CoA (R00742, EC 6.4.1.2). Catalysed by acetyl-CoA carboxylase, biotin carboxylase subunit: accC (LQF76_05410); acetyl-CoA carboxylase carboxyl transferase subunit alpha: LQF76_09050; acetyl-CoA carboxylase carboxyl transferase subunit beta: accD (LQF76_04530); acetyl-CoA carboxylase biotin carboxyl carrier protein: accB (LQF76_00270).
(2) Malonyl-CoA <=> Malonyl-[acyl-carrier protein]. Malonyl-CoA + Acyl-carrier protein <=> CoA + Malonyl-[acyl-carrier protein] (R01626, EC 2.3.1.39). Catalysed by [acyl-carrier-protein] S-malonyltransferase: fabD (LQF76_06575).
(3) From the substrate of step 1: Acetyl-CoA <=> Acetyl-[acyl-carrier protein]. Reaction R01624.
(4) Acetyl-[acyl-carrier protein] + Malonyl-[acyl-carrier protein] <=> Acetoacetyl-[acp]. Reaction R04355 (fabF, LQF76_08850), as in step 1 of module M00083.

Glycogen degradation, glycogen => glucose-6P (module M00855, partly present):
(1) Starch <=> D-Glucose 1-phosphate. Starch + Orthophosphate <=> Amylose + D-Glucose 1-phosphate (R02111, EC 2.4.1.1). Catalysed by glycogen phosphorylase: glgP (LQF76_00145), LQF76_01120, glgP (LQF76_08060); 4-alpha-glucanotransferase: malQ (LQF76_01020).
(2) D-Glucose 1-phosphate <=> D-Glucose 6-phosphate (R08639, EC 5.4.2.2). Catalysed by phosphoglucomutase: LQF76_07980.

Guanine ribonucleotide degradation, GMP => Urate (module M00959, partly present):
(1) GMP <=> Guanosine. GMP + H2O <=> Guanosine + Orthophosphate (R01227, EC 3.1.3.5). Catalysed by 5'-nucleotidase: LQF76_04275, LQF76_08825; 5'/3'-nucleotidase: surE.
(2) Guanosine <=> Guanine. Guanosine + Orthophosphate <=> Guanine + alpha-D-Ribose 1-phosphate (R02147, EC 2.4.2.1). Catalysed by purine-nucleoside/S-methyl-5'-thioadenosine phosphorylase / adenosine deaminase: pgeF.
(3) Guanine <=> Xanthine. Reaction R01676.
(4) Xanthine <=> Urate. Reaction R02103 or R02107.

CDP-Abe biosynthesis, Glc-1P => CDP-Abe (module M01030, partly present):
(1) D-Glucose 1-phosphate <=> CDP-glucose. CTP + D-Glucose 1-phosphate <=> Diphosphate + CDP-glucose (R00956, EC 2.7.7.33). Catalysed by glucose-1-phosphate cytidylyltransferase: rfbF (LQF76_02640).
(2) CDP-glucose <=> CDP-4-dehydro-6-deoxy-D-glucose. CDP-glucose <=> CDP-4-dehydro-6-deoxy-D-glucose + H2O (R02426, EC 4.2.1.45). Catalysed by CDP-glucose 4,6-dehydratase: rfbG (LQF76_02635).
(3) CDP-4-dehydro-6-deoxy-D-glucose <=> CDP-4-dehydro-3,6-dideoxy-D-glucose. Reaction R03391 or R03392.
(4) CDP-4-dehydro-3,6-dideoxy-D-glucose <=> CDP-abequose. Reaction R08711.

dTDP-6-deoxy-L-Tal biosynthesis, Glc-1P => dTDP-6-deoxy-L-Tal (module M01022, partly present):
(1) D-Glucose 1-phosphate <=> dTDP-glucose. Reaction R02328.
(2) dTDP-glucose <=> dTDP-4-oxo-6-deoxy-D-glucose. dTDP-glucose <=> dTDP-4-oxo-6-deoxy-D-glucose + H2O (R06513, EC 4.2.1.46). Catalysed by dTDP-glucose 4,6-dehydratase: LQF76_07570.
(3) dTDP-4-oxo-6-deoxy-D-glucose <=> dTDP-4-dehydro-beta-L-rhamnose (R06514, EC 5.1.3.13). Catalysed by dTDP-4-dehydrorhamnose 3,5-epimerase: rfbC (LQF76_02630).
(4) dTDP-4-dehydro-beta-L-rhamnose <=> dTDP-6-deoxy-beta-L-talose. Reaction R10190 or R02776.

Zeaxanthin biosynthesis, lycopene => beta-carotene => zeaxanthin (module M01045, partly present):
(1) Lycopene <=> gamma-Carotene (R05341, EC 5.5.1.19). Catalysed by lycopene cyclase CruA: LQF76_10735; lycopene cyclase CruP: LQF76_05530.
(2) gamma-Carotene <=> beta-Carotene (R03824, EC 5.5.1.19). Catalysed by lycopene cyclase CruA: LQF76_10735; lycopene cyclase CruP: LQF76_05530.
(3) beta-Carotene => beta-Cryptoxanthin. Reaction R07558.
(4) beta-Cryptoxanthin => Zeaxanthin. Reaction R07559.

Further reactions:
3-Oxopropanoate <=> 3-Hydroxypropanoate. 3-Hydroxypropanoate + NADP+ <=> 3-Oxopropanoate + NADPH + H+ (R09289, EC 1.1.1.-). Catalysed by 3-hydroxy acid dehydrogenase / malonic semialdehyde reductase: LQF76_01715.
trans,trans-Farnesyl diphosphate <=> Presqualene diphosphate. 2 trans,trans-Farnesyl diphosphate <=> Diphosphate + Presqualene diphosphate (R00702, EC 2.5.1.21). Catalysed by farnesyl-diphosphate farnesyltransferase: LQF76_07435.
Presqualene diphosphate <=> Squalene. Presqualene diphosphate + NADPH + H+ <=> Diphosphate + Squalene + NADP+ (R02872, EC 2.5.1.21). Catalysed by farnesyl-diphosphate farnesyltransferase: LQF76_07435.
Acetaldehyde <=> Acetyl-CoA. Acetaldehyde + CoA + NAD+ <=> Acetyl-CoA + NADH + H+ (R00228, EC 1.2.1.10). Catalysed by acetaldehyde dehydrogenase / alcohol dehydrogenase: adhE (LQF76_06475).
Phosphoenolpyruvate <=> Oxaloacetate. Orthophosphate + Oxaloacetate <=> H2O + Phosphoenolpyruvate + CO2 (R00345, EC 4.1.1.31). Catalysed by phosphoenolpyruvate carboxylase: ppc (LQF76_10350).
2-Oxoglutarate + Acetyl-CoA <=> (R)-2-Hydroxybutane-1,2,4-tricarboxylate. Acetyl-CoA + H2O + 2-Oxoglutarate <=> (R)-2-Hydroxybutane-1,2,4-tricarboxylate + CoA (R00271, EC 2.3.3.14). Catalysed by homocitrate synthase NifV: nifV (LQF76_06440).
5'-Methylthioadenosine <=> S-Methyl-5-thio-D-ribose 1-phosphate. 5'-Methylthioadenosine + Orthophosphate <=> Adenine + S-Methyl-5-thio-D-ribose 1-phosphate (R01402, EC 2.4.2.28). Catalysed by 5'-methylthioadenosine phosphorylase: LQF76_10455; purine-nucleoside/S-methyl-5'-thioadenosine phosphorylase / adenosine deaminase: pgeF.
S-Methyl-5-thio-D-ribose 1-phosphate <=> S-Methyl-5-thio-D-ribulose 1-phosphate (R04420, EC 5.3.1.23). Catalysed by methylthioribose-1-phosphate isomerase: mtnA (LQF76_09175).
2-Methyl-6-phytylquinol <=> 2,3-Dimethyl-5-phytylquinol. 2-Methyl-6-phytylquinol + S-Adenosyl-L-methionine <=> 2,3-Dimethyl-5-phytylquinol + S-Adenosyl-L-homocysteine (R07501, EC 2.1.1.295). Catalysed by MPBQ/MSBQ methyltransferase: LQF76_10610.
6-Geranylgeranyl-2-methylbenzene-1,4-diol <=> 6-Geranylgeranyl-2,3-dimethylbenzene-1,4-diol. S-Adenosyl-L-methionine + 6-Geranylgeranyl-2-methylbenzene-1,4-diol <=> S-Adenosyl-L-homocysteine + 6-Geranylgeranyl-2,3-dimethylbenzene-1,4-diol (R10710, EC 2.1.1.295). Catalysed by MPBQ/MSBQ methyltransferase: LQF76_10610.
trans-Anhydromevalonate 5-phosphate <=> Isopentenyl phosphate. trans-Anhydromevalonate 5-phosphate <=> Isopentenyl phosphate + CO2 (R12895, EC 4.1.1.126). Catalysed by flavin prenyltransferase: LQF76_10535.
Dolichyl phosphate D-mannose + [Protein]-L-serine <=> (Man)1 (Ser/Thr)1. Dolichyl phosphate D-mannose + [Protein]-L-serine <=> Dolichyl phosphate + G13027 (R07620, EC 2.4.1.109). Catalysed by dolichyl-phosphate-mannose-protein mannosyltransferase: LQF76_01460.
5-Oxopentanoate <=> Glutarate. 5-Oxopentanoate + NAD+ + H2O <=> Glutarate + NADH + H+ (R02401, EC 1.2.1.20). Catalysed by succinate-semialdehyde dehydrogenase / glutarate-semialdehyde dehydrogenase: LQF76_09620.
2-Carboxy-1,4-naphthoquinone + Phytyl diphosphate <=> 2-Phytyl-1,4-naphthoquinone. Phytyl diphosphate + 2-Carboxy-1,4-naphthoquinone <=> 2-Phytyl-1,4-naphthoquinone + Diphosphate + CO2 (R12255, EC 2.5.1.130). Catalysed by 2-carboxy-1,4-naphthoquinone phytyltransferase: menA (LQF76_05055).
2-Phytyl-1,4-naphthoquinone <=> Demethylphylloquinol. 2-Phytyl-1,4-naphthoquinone + NADPH + H+ <=> Demethylphylloquinol + NADP+ (R11061, EC 1.6.5.12). Catalysed by demethylphylloquinone reductase: LQF76_14055.
Demethylphylloquinol <=> Phylloquinol. Demethylphylloquinol + S-Adenosyl-L-methionine <=> Phylloquinol + S-Adenosyl-L-homocysteine (R04994, EC 2.1.1.329). Catalysed by demethylphylloquinol methyltransferase: ubiE (LQF76_00950).
UDP-N-acetyl-alpha-D-glucosamine <=> UDP-3-O-(3-hydroxytetradecanoyl)-N-acetylglucosamine. (3R)-3-Hydroxytetradecanoyl-[acyl-carrier protein] + UDP-N-acetyl-alpha-D-glucosamine <=> Acyl-carrier protein + UDP-3-O-(3-hydroxytetradecanoyl)-N-acetylglucosamine (R04567, EC 2.3.1.129). Catalysed by UDP-N-acetylglucosamine acyltransferase: lpxA (LQF76_06120).
UDP-3-O-(3-hydroxytetradecanoyl)-N-acetylglucosamine <=> UDP-3-O-(3-hydroxytetradecanoyl)-D-glucosamine. UDP-3-O-(3-hydroxytetradecanoyl)-N-acetylglucosamine + H2O <=> UDP-3-O-(3-hydroxytetradecanoyl)-D-glucosamine + Acetate (R04587, EC 3.5.1.108). Catalysed by UDP-3-O-[3-hydroxymyristoyl] N-acetylglucosamine deacetylase: lpxC (LQF76_13420).
UDP-3-O-(3-hydroxytetradecanoyl)-D-glucosamine <=> UDP-2,3-bis(3-hydroxytetradecanoyl)glucosamine. UDP-3-O-(3-hydroxytetradecanoyl)-D-glucosamine + (3R)-3-Hydroxytetradecanoyl-[acyl-carrier protein] <=> UDP-2,3-bis(3-hydroxytetradecanoyl)glucosamine + Acyl-carrier protein (R04550, EC 2.3.1.191). Catalysed by UDP-3-O-[3-hydroxymyristoyl] glucosamine N-acyltransferase: lpxD (LQF76_11405).
UDP-2,3-bis(3-hydroxytetradecanoyl)glucosamine + Lipid X <=> Lipid A disaccharide. UDP-2,3-bis(3-hydroxytetradecanoyl)glucosamine + Lipid X <=> UDP + Lipid A disaccharide (R04606, EC 2.4.1.182). Catalysed by lipid-A-disaccharide synthase: lpxB (LQF76_06115).
